reduced_model_S18 (LewisLabUCSD/iCHO3K): TYROSINE METABOLISM
Organism: an organism or community that the file does not name
29 reactions and 36 genes.

1. 3,4-Dihydroxyphenylethyleneglycol:NAD+ oxidoreductase, EC 1.1.1.1
   H+ + NADH + 3,4-dihydroxymandelaldehyde <-> NAD+ + 3,4-dihydroxyphenylethyleneglycol  (cytosol)
   Genes: LOC100760081 or LOC100767633 or Adh5 or LOC100759594 or LOC100767061 or Adh7

2. 3,4-Dihydroxymandelaldehyde:NADP+ oxidoreductase, EC 1.2.1.5
   h2o + NADP+ + 3,4-dihydroxymandelaldehyde <-> 2 H+ + NADPH + 3,4-dihydroxymandelate  (cytosol)
   Genes: Aldh3b2 or LOC100755596 or LOC100756470 or LOC100757371

3. 3-Hydroxy-L-tyrosine carboxy-lyase, EC 4.1.1.28
   H+ + 3,4-dihydroxy-l-phenylalanine; L-Dopa -> co2 + dopaminium(1+)  (cytosol)
   Genes: Ddc

4. 4-(2-Aminoethyl)-1,2-benzenediol:oxygen oxidoreductase(deaminating)(flavin-containing), EC 1.4.3.21, 1.4.3.4, 1.4.9.2
   h2o + o2 + dopaminium(1+) -> ammonium + hydrogen peroxide + 3,4-dihydroxyphenylacetaldehyde  (cytosol)
   Genes: Aoc3 or LOC100771382 or Aoc2 or Maob or LOC100760815

5. 3,4-Dihydroxyphenylacetaldehyde:NAD+ oxidoreductase
   h2o + NAD+ + 3,4-dihydroxyphenylacetaldehyde -> 2 H+ + NADH + 3-4-dihydroxyphenylacetate  (cytosol)
   Genes: Aldh1a3 or Aldh3b2 or LOC100756470 or LOC100757371 or LOC100755596

6. 3,4-Dihydroxyphenylacetate:amet O-methyltransferase, EC 2.1.1.6
   s-adenosyl-l-methionine + 3-4-dihydroxyphenylacetate -> H+ + s-adenosyl-l-homocysteine + homovanillate  (cytosol)
   Genes: Comt

7. 3-Methoxy-4-hydroxyphenylacetaldehyde:NAD+ oxidoreductase, EC 1.2.1.5
   h2o + NAD+ + 3-methoxy-4-hydroxyphenylacetaldehyde <-> 2 H+ + NADH + homovanillate  (cytosol)
   Genes: Aldh1a3 or Aldh3b2 or LOC100756470 or LOC100757371 or LOC100755596

8. dopamine beta-monooxygenase, EC 1.14.17.1
   H+ + o2 + dopaminium(1+) + l-ascorbate -> h2o + norepinephrine + dehydroascorbate  (cytosol)
   Genes: Moxd1 or Dbh

9. noradrenaline N-methyltransferase, EC 2.1.1.28
   s-adenosyl-l-methionine + norepinephrine -> H+ + s-adenosyl-l-homocysteine + adrenaline  (cytosol)
   Genes: Pnmt

10. S-Adenosyl-L-methionine:catechol O-methyltransferase, EC 2.1.1.6
   s-adenosyl-l-methionine + adrenaline -> H+ + s-adenosyl-l-homocysteine + metanephrine  (cytosol)
   Genes: Comtd1

11. S-Adenosyl-L-methionine:catechol O-methyltransferase, EC 2.1.1.6
   s-adenosyl-l-methionine + norepinephrine -> H+ + s-adenosyl-l-homocysteine + l-normetanephrine  (cytosol)
   Genes: Comt or Comtd1

12. monoamine oxidase (L-Normetanephrine), EC 1.4.3.4
   h2o + o2 + l-normetanephrine -> ammonium + hydrogen peroxide + 3-methoxy-4-hydroxyphenylglycolaldehyde  (cytosol)
   Genes: LOC100760815 or Maob

13. 3-Methoxy-4-hydroxyphenylglycolaldehyde:NAD+ oxidoreductase, EC 1.2.1.5
   h2o + NAD+ + 3-methoxy-4-hydroxyphenylglycolaldehyde -> 2 H+ + NADH + 3-methoxy-4-hydroxymandelate  (cytosol)
   Genes: Aldh1a3 or Aldh3b2 or LOC100756470 or LOC100757371 or LOC100755596

14. Dopamine:amet O-methyltransferase, EC 2.1.1.6
   s-adenosyl-l-methionine + dopaminium(1+) -> H+ + s-adenosyl-l-homocysteine + 3-methoxytyramine  (cytosol)
   Genes: Comt

15. 3-Methoxytyramine:oxygen oxidoreductase (deaminating), EC 1.4.3.4
   h2o + o2 + 3-methoxytyramine -> ammonium + hydrogen peroxide + 3-methoxy-4-hydroxyphenylacetaldehyde  (cytosol)
   Genes: LOC100760815 or Maob

16. RE3095
   hydrogen peroxide + dopaminium(1+) <-> 2 h2o + dopamine o-quinone  (cytosol)
   Genes: Tpo or Prdx6

17. RE2296
   reduced glutathione + dopamine o-quinone <-> 5-s-glutathionyl-dopamine  (cytosol)
   Genes: LOC100750644

18. Gamma-Glutamyltransferase
   h2o + 5-s-glutathionyl-l-dopa <-> l-glutamate(1-) + 5-s-cysteinylglycine dopa  (extracellular space)
   Genes: Ggt5

19. Methylamine oxidase, EC 1.4.3.21, 1.4.3.6
   h2o + o2 + methylamine -> ammonium + hydrogen peroxide + formaldehyde  (cytosol)
   Genes: Aoc3 or LOC100763954 or Aoc2 or LOC100771382

20. formaldehyde dehydrogenase, EC 1.1.1.284, 1.2.1.1
   NAD+ + reduced glutathione + formaldehyde <-> H+ + NADH + s-formylglutathione  (cytosol)
   Genes: Adh5

21. S-Formylglutathione hydralase
   h2o + s-formylglutathione -> H+ + reduced glutathione + formate  (cytosol)
   Genes: Esd

22. RE1916
   reduced glutathione + l-dopaquinone <-> 5-s-glutathionyl-l-dopa  (cytosol)
   Genes: LOC100750644

23. 5, 6-Dihydroxyindole:Oxygen Oxidoreductase
   o2 + 2 5,6-Dihydroxyindole -> 2 h2o + 2 indole-5,6-quinone  (cytosol)
   Genes: LOC100752294

24. tyrosine transaminase, EC 2.6.1.1, 2.6.1.5, 2.6.1.57
   2-oxoglutarate + l-tyrosine <-> l-glutamate(1-) + 3-(4-hydroxyphenyl)pyruvate  (cytosol)
   Genes: Got1 or Tat

25. 4-Hydroxyphenylpyruvate:oxygen oxidoreductase, EC 1.13.11.27
   o2 + 3-(4-hydroxyphenyl)pyruvate -> co2 + homogentisate c8h7o4  (cytosol)
   Genes: Hpd

26. Homogentisate:oxygen 1,2-oxidoreductase (decyclizing), EC 1.13.11.5
   o2 + homogentisate c8h7o4 -> H+ + 4 maleylacetoacetate c8h6o6  (cytosol)
   Genes: Hgd

27. Maleylacetoacetate Isomerase, EC 5.2.1.2
   4 maleylacetoacetate c8h6o6 -> 4 fumarylacetoacetate c8h6o6  (cytosol)
   Genes: Gstz1

28. fumarylacetoacetase, EC 3.7.1.2
   h2o + 4 fumarylacetoacetate c8h6o6 -> fumarate + H+ + acetoacetate  (cytosol)
   Genes: Fah

29. tyrosine transaminase, mitochondrial
   2-oxoglutarate + l-tyrosine <-> l-glutamate(1-) + 3-(4-hydroxyphenyl)pyruvate  (mitochondrion)
   Genes: Tat or Got2

Genes: LOC100760081, LOC100767633, Adh5, LOC100759594, LOC100767061, Adh7, Comt, Aldh1a3, Aldh3b2, LOC100756470, LOC100757371, LOC100755596, Hpd, Ddc, LOC100760815, Maob, Aoc3, LOC100771382, Aoc2, Moxd1, Dbh, Fah, Ggt5, Hgd, Gstz1, LOC100763954, Pnmt, LOC100750644, Tpo, Prdx6, Comtd1, Esd, LOC100752294, Got1, Tat, Got2